One subsystem of SRR22360819_bin.20 (ParkinsonLab/Chicken_microbiome), a genome-scale metabolic model of an organism or community that the file does not name: 5 reactions and 3 genes.

reaction | equation | compartment | EC | gene rule | PMID
Deoxyguanosine:orthophosphate ribosyltransferase | Phosphate + Deoxyguanosine <=> Guanine + deoxyribose-1-phosphate | cytosol | 2.4.2.2, 2.4.2.4 | k141_20910_4548_5846 | -
GMP:diphosphate 5-phospho-alpha-D-ribosyltransferase | PRPP + Guanine => PPi + H+ + GMP | cytosol | 2.4.2.22 | k141_143515_742_1317 | -
deoxyuridine:orthophosphate 2-deoxy-D-ribosyltransferase | Phosphate + Deoxyuridine <=> Uracil + deoxyribose-1-phosphate | cytosol | 2.4.2.2, 2.4.2.4 | k141_20910_4548_5846 | -
Deoxyinosine:orthophosphate ribosyltransferase | Phosphate + Deoxyinosine <=> deoxyribose-1-phosphate + HYXN | cytosol | 2.4.2.2, 2.4.2.4 | k141_20910_4548_5846 | -
XMP:pyrophosphate phosphoribosyltransferase | PRPP + XAN => PPi + H+ + XMP | cytosol | 2.4.2.22 | k141_143515_742_1314 | -

Genes: k141_143515_742_1317, k141_20910_4548_5846, k141_143515_742_1314

Subsystem: adenine and adenosine salvage III